Organism: Mus musculus
Category: Metabolite Pathway / Metabolic
Propagated by homology from SMP0018720

Reactions and transport:
1. NADH + Dihydroxyacetone phosphate + Hydrogen Ion => NAD + Glycerol 3-phosphate; enzyme: Glycerol-3-phosphate dehydrogenase [NAD(+)], cytoplasmic (Gpd1)
2. Stearoyl-CoA + Glycerol 3-phosphate => Coenzyme A + LPA(18:0/0:0); enzyme: Glycerol-3-phosphate acyltransferase 1, mitochondrial (Gpam)
3. Transport: LPA(18:0/0:0) [Mitochondrial Outer Membrane] => LPA(18:0/0:0) [Endoplasmic Reticulum Membrane]
4. LPA(18:0/0:0) + alpha-Linolenoyl-CoA => Coenzyme A + PA(18:0/18:3(9Z,12Z,15Z)); enzyme: 1-acyl-sn-glycerol-3-phosphate acyltransferase beta (Agpat2)
5. PA(18:0/18:3(9Z,12Z,15Z)) + Water => DG(18:0/18:3(9Z,12Z,15Z)/0:0) + Phosphate; enzyme: Phosphatidate phosphatase LPIN1 (Lpin1)
6. Eicosanoyl-CoA + DG(18:0/18:3(9Z,12Z,15Z)/0:0) => Coenzyme A + TG(18:0/18:3(9Z,12Z,15Z)/20:0); enzyme: Diacylglycerol O-acyltransferase 1 (Dgat1)

Linked pathways:
Glycolysis via Dihydroxyacetone phosphate

Proteins:
Diacylglycerol O-acyltransferase 1 (Dgat1, Q9Z2A7); Glycerol-3-phosphate acyltransferase 1, mitochondrial (Gpam, Q61586); Phosphatidate phosphatase LPIN1 (Lpin1, Q91ZP3); 1-acyl-sn-glycerol-3-phosphate acyltransferase beta (Agpat2, Q8K3K7); Glycerol-3-phosphate dehydrogenase [NAD(+)], cytoplasmic (Gpd1, P13707)

Metabolites:
Coenzyme A; DG(18:0/18:3(9Z,12Z,15Z)/0:0); Dihydroxyacetone phosphate; Eicosanoyl-CoA; Glycerol 3-phosphate; Hydrogen Ion; LPA(18:0/0:0); NAD; NADH; PA(18:0/18:3(9Z,12Z,15Z)); Phosphate; Stearoyl-CoA; TG(18:0/18:3(9Z,12Z,15Z)/20:0); Water; alpha-Linolenoyl-CoA

Summary:
A triglyceride (TG, triacylglycerol, TAG, or triacylglyceride) is an ester derived from glycerol and three fatty acids. Triglycerides are the main constituents of body fat in humans and other animals, as well as vegetable fat. They are also present in the blood to enable the bidirectional transference of adipose fat and blood glucose from the liver, and are a major component of human skin oils (Wikipedia). De novo biosynthesis of triglycerides is also known as the phosphatidic acid pathway, and it is mainly associated with the liver and adipose tissue. All membrane-localized enzymes are coloured dark green in the image. First, dihydroxyacetone phosphate (or glycerone phosphate) from glycolysis is used by the cytosolic enzyme glycerol-3-phosphate dehydrogenase [NAD(+)] to synthesize sn-glycerol 3-phosphate. Second, the mitochondrial outer membrane enzyme glycerol-3-phosphate acyltransferase esterifies an acyl-group to the sn-1 position of sn-glycerol 3-phosphate to form 1-acyl-sn-glycerol 3-phosphate (lysophosphatidic acid or LPA). The next three steps are localized to the endoplasmic reticulum membrane. The enzyme 1-acyl-sn-glycerol-3-phosphate acyltransferase converts LPA into phosphatidic acid (1,2-diacyl-sn-glycerol 3-phosphate) by esterifying an acyl-group to the sn-2 position of the glycerol backbone. Next, magnesium-dependent phosphatidate phosphatase catalyzes the conversion of phosphatidic acid into diacylglycerol. Last, the enzyme diacylglycerol O-acyltransferase synthesizes triacylglycerol from diacylglycerol and a fatty acyl-CoA.

References:
PMID 8944226, PMID 3027100, PMID 3755721, PMID 3015943, PMID 11792863, PMID 11138012, PMID 16141072

Pathway: De Novo Triacylglycerol Biosynthesis TG(18:0/18:3(9Z,12Z,15Z)/20:0) (SMP0065909, PW066919)